TRUNC_070 (petemeng/metagenomics-best-practices): ubiquinol-10 biosynthesis (prokaryotic)
Organism: an organism or community that the file does not name
12 reactions and 3 genes.

1. rxn03391, EC 2.1.1.201
   S-Adenosyl-L-methionine + 2-Hexaprenyl-6-methoxy-1,4-benzoquinone -> H+ + S-Adenosyl-homocysteine + 2-Hexaprenyl-3-methyl-6-methoxy-1,4-benzoquinone  (cytosol)
   Genes: TRUNC_070__k141_40894_32

2. S-adenosyl-L-methionine:3-(all-trans-octaprenyl)benzene-1,2-diol 2-O-methyltransferase, EC 2.1.1.222
   S-Adenosyl-L-methionine + 2-Octaprenyl-6-hydroxyphenol <-> H+ + S-Adenosyl-homocysteine + 2-Octaprenyl-6-methoxyphenol  (cytosol)
   Genes: TRUNC_070__k141_20443_12

3. S-adenosyl-L-methionine:2-nonaprenyl-3-methyl-5-hydroxy-6-methoxy-1,4-benzoquinone 3-O-methyltransferase, EC 2.1.1.64
   S-Adenosyl-L-methionine + 3-Demethylubiquinone-9 <-> S-Adenosyl-homocysteine + Ubiquinone-9  (cytosol)
   Genes: TRUNC_070__k141_20443_12

4. 5-demethylubiquinone-8 methyltransferase, EC 2.1.1.64
   S-Adenosyl-L-methionine + 2-Octaprenyl-3-methyl-5-hydroxy-6-methoxy-1,4-benzoquinol <-> H+ + S-Adenosyl-homocysteine + Ubiquinol-8  (cytosol)
   Genes: TRUNC_070__k141_20443_12

5. 3-demethylubiquinone-9 3-o-methyltransferase, EC 2.1.1.64
   S-Adenosyl-L-methionine + 2-Octaprenyl-3-methyl-5-hydroxy-6-methoxy-1,4-benzoquinone <-> H+ + S-Adenosyl-homocysteine + Ubiquinone-8  (cytosol)
   Genes: TRUNC_070__k141_20443_12

6. S-adenosyl-L-methionine:3-polyprenylcatechol 1-O-methyltransferase, EC 2.1.1.222
   S-Adenosyl-L-methionine + 3-Polyprenylcatechol <-> H+ + S-Adenosyl-homocysteine + 2-Polyprenyl-6-methoxyphenol  (cytosol)
   Genes: TRUNC_070__k141_20443_12

7. R08781, EC 2.1.1.64
   S-Adenosyl-L-methionine + 2-Polyprenyl-3-methyl-5-hydroxy-6-methoxy-1,4-benzoquinone <-> H+ + S-Adenosyl-homocysteine + Q  (cytosol)
   Genes: TRUNC_070__k141_20443_12

8. rxn03397_c0, EC 2.1.1.201
   S-Adenosyl-L-methionine + 2-Octaprenyl-6-methoxy-1,4-benzoquinone -> H+ + S-Adenosyl-homocysteine + 2-Octaprenyl-3-methyl-6-methoxy-1,4-benzoquinone  (cytosol)
   Genes: TRUNC_070__k141_40894_32

9. rxn03894, EC 2.5.1.39
   4-Hydroxybenzoate + all-trans-Hexaprenyl diphosphate -> H+ + PPi + 3-Hexaprenyl-4-hydroxybenzoate  (cytosol)
   Genes: TRUNC_070__k141_3608_22

10. solanesyl-diphosphate:4-hydroxybenzoate nonaprenyltransferase, EC 2.5.1.39
   4-Hydroxybenzoate + Solanesyl diphosphate -> H+ + PPi + Nonaprenyl-4-hydroxybenzoate  (cytosol)
   Genes: TRUNC_070__k141_3608_22

11. 2-Octaprenyl-6-methoxy-benzoquinol methylase, EC 2.1.1.201
   S-Adenosyl-L-methionine + 2-Octaprenyl-6-methoxy-1,4-benzoquinol -> H+ + S-Adenosyl-homocysteine + 2-Octaprenyl3-methyl-6-methoxy- 1,4-benzoquinol  (cytosol)
   Genes: TRUNC_070__k141_40894_32

12. R08774, EC 2.1.1.201
   S-Adenosyl-L-methionine + 2-Polyprenyl-6-methoxy-1,4-benzoquinone -> H+ + S-Adenosyl-homocysteine + 2-Polyprenyl-3-methyl-6-methoxy-1,4-benzoquinone  (cytosol)
   Genes: TRUNC_070__k141_40894_32

Genes: TRUNC_070__k141_40894_32, TRUNC_070__k141_20443_12, TRUNC_070__k141_3608_22